One subsystem of Ecoli_iJR904.glc.l3.old (SystemsBioinformatics/cbmpy), a genome-scale metabolic model of Escherichia coli str. K-12 substr. MG1655: 14 reactions and 16 genes.

1. succinyl-diaminopimelate desuccinylase, EC 3.5.1.18
   H2O + N-Succinyl-LL-2,6-diaminoheptanedioate → LL-2,6-Diaminoheptanedioate + Succinate  (cytosol)
   Genes: dapE

2. diaminopimelate epimerase, EC 5.1.1.7
   LL-2,6-Diaminoheptanedioate ⇌ meso-2,6-Diaminoheptanedioate  (cytosol)
   Genes: dapF

3. diaminopimelate decarboxylase, EC 4.1.1.20
   meso-2,6-Diaminoheptanedioate + H+ → CO2 + L-Lysine  (cytosol)
   Genes: lysA

4. lysine decarboxylase, EC 4.1.1.18
   H+ + L-Lysine → 1,5-Diaminopentane + CO2  (cytosol)
   Genes: (ldcC) or (cadA)

5. homoserine kinase, EC 2.7.1.39
   ATP + L-Homoserine → ADP + H+ + O-Phospho-L-homoserine  (cytosol)
   Genes: thrB

6. threonine synthase, EC 4.2.3.1
   H2O + O-Phospho-L-homoserine → Phosphate + L-Threonine  (cytosol)
   Genes: thrC

7. Threonine Aldolase, EC 4.1.2.5
   L-Threonine ⇌ Acetaldehyde + Glycine  (cytosol)
   Genes: (ltaE) or (glyA)

8. succinyldiaminopimelate transaminase, EC 2.6.1.17
   2-Oxoglutarate + N-Succinyl-LL-2,6-diaminoheptanedioate ⇌ L-Glutamate + N-Succinyl-2-L-amino-6-oxoheptanedioate  (cytosol)

9. homoserine dehydrogenase (NADPH), EC 1.1.1.3
   L-Homoserine + Nicotinamide adenine dinucleotide phosphate ⇌ L-Aspartate 4-semialdehyde + H+ + Nicotinamide adenine dinucleotide phosphate - reduced  (cytosol)
   Genes: (metL) or (thrA)

10. aspartate-semialdehyde dehydrogenase, EC 1.2.1.11
   L-Aspartate 4-semialdehyde + Nicotinamide adenine dinucleotide phosphate + Phosphate ⇌ 4-Phospho-L-aspartate + H+ + Nicotinamide adenine dinucleotide phosphate - reduced  (cytosol)
   Genes: asd

11. aspartate kinase, EC 2.7.2.4
   L-Aspartate + ATP ⇌ 4-Phospho-L-aspartate + ADP  (cytosol)
   Genes: (thrA) or (lysC) or (metL)

12. dihydrodipicolinate synthase, EC 4.2.1.52
   L-Aspartate 4-semialdehyde + Pyruvate → 2,3-Dihydrodipicolinate + H+ + 2 H2O  (cytosol)
   Genes: dapA

13. dihydrodipicolinate reductase (NADPH), EC 1.3.1.26
   2,3-Dihydrodipicolinate + H+ + Nicotinamide adenine dinucleotide phosphate - reduced → Nicotinamide adenine dinucleotide phosphate + 2,3,4,5-Tetrahydrodipicolinate  (cytosol)
   Genes: dapB

14. tetrahydrodipicolinate succinylase, EC 2.3.1.117
   H2O + Succinyl-CoA + 2,3,4,5-Tetrahydrodipicolinate → Coenzyme A + N-Succinyl-2-L-amino-6-oxoheptanedioate  (cytosol)
   Genes: dapD

Subsystem: Threonine and Lysine Metabolism